Anaplerotic Reactions in Bifidobacterium bifidum PRL2010
Subsystem of EMBL GEMs Bifidobacterium bifidum PRL2010, a genome-scale metabolic model of Bifidobacterium bifidum PRL2010. It holds 3 reactions and 3 genes.
The model file names no subsystems; reactions are grouped by the subsystem or pathway that their identifiers have in BiGG, VMH, KEGG or MetaCyc, so a group may be only a fragment of its pathway.

- H2O + Diphosphate → H+ + 2 Phosphate in the cytosol. Inorganic diphosphatase (EC 3.6.1.1), encoded by YP_003970840.1 or YP_003971719.1.
- H2O + Inorganic triphosphate → H+ + Phosphate + Diphosphate in the cytosol. Inorganic triphosphatase (EC 3.6.1.25), encoded by YP_003970840.1.
- CO2 + H2O + Phosphoenolpyruvate → H+ + Oxaloacetate + Phosphate in the cytosol. Phosphoenolpyruvate carboxylase (EC 4.1.1.31), encoded by YP_003970220.1.